Glycerophospholipid metabolism in Limosilactobacillus reuteri
Subsystem of Lactobacillus reuteri strain 107e (Tjmoutinho/Lactobacillus), a genome-scale metabolic model of Limosilactobacillus reuteri. It holds 9 reactions and 6 genes.
The model file names no subsystems; reactions are grouped by the subsystem or pathway that their identifiers have in BiGG, VMH, KEGG or MetaCyc, so a group may be only a fragment of its pathway.

1. sn-Glycero-3-phosphocholine glycerophosphohydrolase, EC 3.1.4.2, 3.1.4.46
   H2O + Glycerophosphocholine → H+ + Glycerol-3-phosphate + Choline  (cytosol)
   Genes: 1598_._336_._peg_._1028

2. sn-Glycerol-3-phosphate:NADP+ 2-oxidoreductase, EC 1.1.1.94
   NADP + Glycerol-3-phosphate ⇌ NADPH + H+ + Glycerone-phosphate  (cytosol)
   Genes: 1598_._336_._peg_._1436 or 1598_._336_._peg_._1436

3. sn-Glycerol-3-phosphate:NAD+ 2-oxidoreductase, EC 1.1.1.8, 1.1.1.94
   NAD + Glycerol-3-phosphate ⇌ NADH + H+ + Glycerone-phosphate  (cytosol)
   Genes: 1598_._336_._peg_._1436 or 1598_._336_._peg_._1436

4. Acyl-CoA:glycerone-phosphate O-acyltransferase, EC 2.3.1.42
   Glycerone-phosphate + Acyl-CoA ⇌ CoA + Acylglycerone phosphate  (cytosol)
   Genes: 1598_._336_._peg_._1159

5. sn-Glycero-3-phosphoethanolamine glycerophosphohydrolase, EC 3.1.4.2, 3.1.4.46
   H2O + Glycerophosphoethanolamine ⇌ H+ + Glycerol-3-phosphate + Aminoethanol  (cytosol)
   Genes: 1598_._336_._peg_._1028

6. CTP:sn-glycerol-3-phosphate cytidylyltransferase, EC 2.7.7.39
   CTP + Glycerol-3-phosphate → PPi + CDPglycerol  (cytosol)

7. ethanolamine ammonia-lyase (acetaldehyde-forming), EC 4.3.1.7
   Aminoethanol ⇌ NH3 + Acetaldehyde  (cytosol)
   Genes: 1598_._336_._peg_._584

8. ATP:choline phosphotransferase, EC 2.7.1.32
   ATP + Choline ⇌ ADP + H+ + Phosphocholine  (cytosol)
   Genes: 1598_._336_._peg_._109

9. CTP:ethanolamine-phosphate cytidylyltransferase, EC 2.7.7.14
   CTP + Phosphoethanolamine ⇌ PPi + CDPethanolamine  (cytosol)
   Genes: 1598_._336_._peg_._2320